Cofactor and Prosthetic Group Biosynthesis in Pseudomonas fulva 12-X
Subsystem of KBase model GCF_000213805.1, a genome-scale metabolic model of Pseudomonas fulva 12-X. It holds 5 reactions and 5 genes.
The model file names no subsystems; reactions are grouped by the subsystem or pathway that their identifiers have in BiGG, VMH, KEGG or MetaCyc, so a group may be only a fragment of its pathway.

1. Biotin synthase, EC 2.8.1.6
   S-Adenosyl-L-methionine + S + Dethiobiotin => L-Methionine + H+ + BIOT + 5'-Deoxyadenosine  (cytosol)
   Genes: PSEFU_RS19265

2. 2C-methyl-D-erythritol 2,4 cyclodiphosphate dehydratase
   NADH + H+ + 2-C-methyl-D-erythritol2-4-cyclodiphosphate => H2O + NAD + 1-Hydroxy-2-methyl-2-butenyl 4-diphosphate  (cytosol)
   Genes: PSEFU_RS16480

3. thiazole phosphate synthesis
   ATP + L-Tyrosine + L-Cysteine + 1-deoxy-D-xylulose5-phosphate => H2O + CO2 + PPi + AMP + L-Alanine + 2 H+ + 4-Methyl-5--2-phosphoethyl-thiazole + 4-Hydroxy-benzylalcohol  (cytosol)
   Genes: PSEFU_RS13575 and PSEFU_RS00905

4. Cobalt-precorrin-2 C(20)-methyltransferase, EC 2.1.1.151
   S-Adenosyl-L-methionine + 2 H+ + Cobalt-precorrin 2 <=> S-Adenosyl-homocysteine + Cobalt-precorrin 3  (cytosol)
   Genes: PSEFU_RS00275

5. S-adenosylmethione:2-demethylmenaquinone methyltransferase
   S-Adenosyl-L-methionine + 2-Demethylmenaquinone 8 => S-Adenosyl-homocysteine + H+ + Menaquinone 8  (cytosol)